One subsystem of Gut microbiome atlas model msp_0457, a genome-scale metabolic model of Faecalibacterium prausnitzii 9 (metagenomic species pangenome msp_0457): 11 reactions.
The model file names no subsystems; reactions are grouped by the subsystem or pathway that their identifiers have in BiGG, VMH, KEGG or MetaCyc, so a group may be only a fragment of its pathway.

reaction | equation | compartment | EC | gene rule | PMID
1-(5-Phospho-D-ribosyl)-ATP:pyrophosphate phosphoribosyl-transferase | ATP + PRPP -> PPi + Phosphoribosyl-ATP | cytosol | 2.4.2.17 | - | -
Phosphoribosyl-ATP pyrophosphohydrolase | H2O + Phosphoribosyl-ATP -> PPi + Phosphoribosyl-AMP | cytosol | 3.6.1.31 | - | -
1-(5-phospho-D-ribosyl)-AMP 1,6-hydrolase | H2O + Phosphoribosyl-AMP <-> phosphoribosylformiminoaicar-phosphate | cytosol | 3.5.4.19 | - | -
N-(5'-Phospho-D-ribosylformimino)-5-amino-1- | phosphoribosylformiminoaicar-phosphate <-> phosphoribulosylformimino-AICAR-phosphate | cytosol | 5.3.1.16 | - | -
Imidazole-glycerol-3-phosphate synthase | L-Glutamine + phosphoribulosylformimino-AICAR-phosphate -> L-Glutamate + H+ + D-erythro-imidazol-glycerol-phosphate + AICAR | cytosol | 2.4.2.-, 4.1.3.-, 4.3.2.10 | - | -
5-Formiminotetrahydrofolate:L-glutamate N-formiminotransferase | L-Glutamate + 5-Formiminotetrahydrofolate <-> Tetrahydrofolate + N-Formimino-L-glutamate | cytosol | 2.1.2.5 | - | -
5-Amino-2-oxopentanoate:2-oxoglutarate aminotransferase | 2-Oxoglutarate + L-histidinol-phosphate <-> L-Glutamate + imidazole acetol-phosphate | cytosol | 2.6.1.9 | - | -
D-erythro-1-(Imidazol-4-yl)glycerol 3-phosphate hydro-lyase | D-erythro-imidazol-glycerol-phosphate -> H2O + imidazole acetol-phosphate | cytosol | 4.2.1.19 | - | -
L-Histidine:beta-alanine ligase (AMP-forming) | ATP + beta-Alanine + L-Histidine -> PPi + AMP + Carnosine | cytosol | 6.3.2.11 | - | -
L-Histidinol-phosphate phosphohydrolase | H2O + L-histidinol-phosphate -> Phosphate + H+ + L-Histidinol | cytosol | 3.1.3.15 | - | -
N(pai)-Methyl-L-histidine:beta-alanine ligase (AMP-forming) | ATP + beta-Alanine + 1-Methylhistidine -> PPi + AMP + Anserine | cytosol | 3.4.13.20, 6.3.2.11 | - | -

Subsystem: Histidine metabolism